# Cardiolipin Biosynthesis CL(10:0/15:0/18:1(9Z)/25:0) (SMP0004051, PW004849)

Organism: Saccharomyces cerevisiae
Category: Metabolite Pathway / Metabolic

## Description
The biosynthesis of cardiolipin (CL) begins in the endoplasmic reticulum. Glycerone phosphate interacts with an NADPH resulting in the release of NADP and glycerol 3-phosphate. Glycerol 3-phosphate reacts with glycerol-3-phosphate O-acyltransferase resulting in the release of 1-acyl-sn-glycerol 3-phosphate (lysophosphatidic acid or LysoPA). The resulting compound reacts with an acyl-CoA via lysophosphatidate acyltransferase, resulting in the release of a phosphatidic acid (PA or 1,2-diacyl-sn-glycerol 3-phosphate). Phosphatidic acid is transported to the mitochondrial outer membrane. Once in, it gets transported into the mitochondrial inner membrane. The phosphatidic acid reacts with cytidine triphosphate through a phosphatidate cytidyltransferase resulting in the release of a CDP-diacylglycerol (CDP-DG). The resulting compound reacts with a glycerol 3-phosphate through a CDP-diacylglycerol-glycerol-3-phosphate 3-phosphatidyltransferase resulting in the release of cytidine monophosphate and phosphatidylglycerophosphate (PGP). PGP reacts with phosphatidylglycerophosphatase GEP4 resulting in the release of phosphatidylglycerol (PG). PG reacts with a CDP-DG through a cardiolipin synthase resulting in the release of CL and cytidine monophosphate. Cardiolipin remodelling begins with the removal of an acyl chain to form 1-monolysocardiolipin (1-MLCL) via the lipase Cld1p. This is followed by the enzyme Taz1p transferring an acyl chain from a phospholipid (e.g. phosphatidylcholine) to reform cardiolipin.

## Steps
1. Hydrogen Ion + Glycerone phosphate + NADPH => NADP + Glycerol 3-phosphate
2. (2E)-Hexadecenoyl-CoA + Glycerol 3-phosphate => Coenzyme A + 1-palmitoylglycerol 3-phosphate; enzyme: Glycerol-3-phosphate O-acyltransferase (GPT2, SCT1)
3. Palmityl-CoA + 1-palmitoylglycerol 3-phosphate => Coenzyme A + PA(10:0/15:0); enzyme: oleoyl-CoA: lysophosphatidate acyltransferase (LOA1, ALE1, TGL4, SLC1, TGL5)
4. Transport: PA(10:0/15:0) [Endoplasmic Reticulum] => PA(10:0/15:0) [Mitochondrial Outer Membrane]; transporter: ERMES COMPLEX (MMM1, MDM12, MDM10, MDM34)
5. Transport: PA(10:0/15:0) [Mitochondrial Outer Membrane] => PA(10:0/15:0) [Inner Membrane]; transporter: Ups1/Mdm35p heterodimer (UPS1, MDM35)
6. PA(10:0/15:0) + Cytidine triphosphate + Hydrogen Ion => CDP-DG(10:0/15:0) + Pyrophosphate; enzyme: Phosphatidate cytidylyltransferase (CDS1, TAM41); EC 2.7.7.41
7. CDP-DG(10:0/15:0) + Glycerol 3-phosphate => Cytidine monophosphate + PGP(16:0/16:0) + Hydrogen Ion; enzyme: CDP-diacylglycerol--glycerol-3-phosphate 3-phosphatidyltransferase (PGS1); EC 2.7.8.5
8. Water + PGP(16:0/16:0) => PG(16:0/16:0) + Phosphate; enzyme: Phosphatidylglycerophosphatase GEP4, mitochondrial (GEP4); EC 3.1.3.27
9. PG(16:0/16:0) + CDP-DG(18:1(9Z)/25:0) => Cytidine monophosphate + Hydrogen Ion + CL(10:0/15:0/18:1(9Z)/25:0); enzyme: Cardiolipin synthase (CMP-forming) (CRD1); EC 2.7.8.41
10. CL(10:0/15:0/18:1(9Z)/25:0) => CL(10:0/15:0/18:1(9Z)/25:0) (the change is not specified)
11. CL(10:0/15:0/18:1(9Z)/25:0) => 1-MLCL(0:0/10:0/15:0/18:1(9Z)); enzyme: lipase Cldp1 (CENPK1137D_3078)
12. 1-MLCL(0:0/10:0/15:0/18:1(9Z)) => 2-MLCL(10:0/15:0/18:1(9Z)/0:0)
13. 2-MLCL(10:0/15:0/18:1(9Z)/0:0) => 2-MLCL(10:0/15:0/18:1(9Z)/0:0) (the change is not specified)
14. 2-MLCL(10:0/15:0/18:1(9Z)/0:0) => CL(10:0/15:0/18:1(9Z)/25:0); enzyme: transacylase Taz1p (CENPK1137D_1833)

## Proteins
Glycerol-3-phosphate O-acyltransferase 2 (GPT2, P36148); Glycerol-3-phosphate O-acyltransferase 1 (SCT1, P32784); acyl-CoA:lyso-phospholipid acyltransferase (ALE1, Q08548); Probable 1-acyl-sn-glycerol-3-phosphate acyltransferase (SLC1, P33333); Lipase 4 (TGL4, P36165); Lysophosphatidic acid:oleoyl-CoA acyltransferase 1 (LOA1, Q06508); Lipase 5 (TGL5, Q12043); CDP-diacylglycerol--glycerol-3-phosphate 3-phosphatidyltransferase (PGS1, P25578); Phosphatidate cytidylyltransferase, mitochondrial (TAM41, P53230); Phosphatidylglycerophosphatase GEP4, mitochondrial (GEP4, P38812); Protein UPS1, mitochondrial (UPS1, Q05776); Mitochondrial distribution and morphology protein 34 (MDM34, P53083); Phosphatidate cytidylyltransferase (CDS1, P38221); Mitochondrial distribution and morphology protein 35 (MDM35, O60200); Maintenance of mitochondrial morphology protein 1 (MMM1, P41800); Mitochondrial distribution and morphology protein 10 (MDM10, P18409); Mitochondrial distribution and morphology protein 12 (MDM12, Q92328); Cardiolipin synthase (CMP-forming) (CRD1, Q07560); lipase Cldp1 (CENPK1137D_3078, N1P9W4); transacylase Taz1p (CENPK1137D_1833, N1NWI7)

## Metabolites
(2E)-Hexadecenoyl-CoA; 1-MLCL(0:0/10:0/15:0/18:1(9Z)); 1-palmitoylglycerol 3-phosphate; 2-MLCL(10:0/15:0/18:1(9Z)/0:0); CDP-DG(10:0/15:0); CDP-DG(18:1(9Z)/25:0); CL(10:0/15:0/18:1(9Z)/25:0); Coenzyme A; Cytidine monophosphate; Cytidine triphosphate; Glycerol 3-phosphate; Glycerone phosphate; Hydrogen Ion; NADP; NADPH; PA(10:0/15:0); PG(16:0/16:0); PGP(16:0/16:0); Palmityl-CoA; Phosphate; Pyrophosphate; Water

## References
PMID 8196651, PMID 7961476, PMID 15210723, PMID 7476212, PMID 8789261, PMID 9169874, PMID 11544256, PMID 8196765, PMID 24374639, PMID 7608137, PMID 1332308, PMID 8972579, PMID 8203164